1261063.4 (emmamglass/bacterialvaginosis_interactions): Aminobenzoate degradation
Organism: Gardnerella pickettii JCP8017B
4 reactions and 3 genes.
The model file names no subsystems; reactions are grouped by the subsystem or pathway that their identifiers have in BiGG, VMH, KEGG or MetaCyc, so a group may be only a fragment of its pathway.
Identifiers like vei:Veis_0353 are KEGG genes, often of other species, which seem to stand in for this genome's matching genes.

1. nitrosobenzene:NADP+ oxidoreductase, EC 1.7.1.-
   Nitrobenzol + NADPH + H+ <-> Nitrosobenzene + H2O + NADP  (cytosol)
   Genes: ag:AAK26512

2. hydroxylaminobenzene:NADP+ oxidoreductase, EC 1.7.1.-
   NADPH + H+ + Nitrosobenzene <-> N-Hydroxyarylamine + NADP  (cytosol)
   Genes: ag:AAK26512

3. Acylamide aminohydrolase, EC 3.5.1.4
   Benzamide + H2O -> Benzoate + NH3  (cytosol)
   Genes: vei:Veis_0353 or lagg:B0E33_10030

4. 4-Hydroxybenzoate Carboxy-Lyase (Phenol-Forming), EC 4.1.1.61
   4-Hydroxybenzoate + H+ -> Phenol + CO2  (cytosol)